A KEGG organism pathway
Organism: Naumovozyma dairenensis (Eukaryotes > Fungi > Ascomycetes > Saccharomycetes)
Genes are placed on KEGG's reference pathway by orthology. The organism may not use every step.

Reaction sequence 1
(1) Acetyl-[acyl-carrier protein] + Malonyl-[acyl-carrier protein] => Acetoacetyl-[acp]. Acetyl-[acyl-carrier protein] + Malonyl-[acyl-carrier protein] <=> Acetoacetyl-[acp] + CO2 + Acyl-carrier protein (R04355, EC 2.3.1.179, 2.3.1.86). Catalysed by fatty acid synthase subunit alpha, fungi type: NDAI0F01390 (NDAI_0F01390); 3-oxoacyl-[acyl-carrier-protein] synthase II: NDAI0E04790 (NDAI_0E04790).
(2) Acetoacetyl-[acp] => (3R)-3-Hydroxybutanoyl-[acyl-carrier protein]. (3R)-3-Hydroxybutanoyl-[acyl-carrier protein] + NADP+ <=> Acetoacetyl-[acp] + NADPH + H+ (R04533, EC 1.1.1.100, 2.3.1.86). Catalysed by 3-oxoacyl-[acyl-carrier protein] reductase: NDAI0C00710 (NDAI_0C00710); fatty acid synthase subunit alpha, fungi type: NDAI0F01390.
(3) (3R)-3-Hydroxybutanoyl-[acyl-carrier protein] => But-2-enoyl-[acyl-carrier protein]. (3R)-3-Hydroxybutanoyl-[acyl-carrier protein] <=> But-2-enoyl-[acyl-carrier protein] + H2O (R04428, EC 2.3.1.86, 4.2.1.-). Catalysed by fatty acid synthase subunit beta, fungi type: NDAI0J02670 (NDAI_0J02670); 3-hydroxyacyl-thioester dehydratase, fungi type: NDAI0C02020 (NDAI_0C02020).
(4) But-2-enoyl-[acyl-carrier protein] => Butyryl-[acp]. Butyryl-[acp] + NADP+ <=> But-2-enoyl-[acyl-carrier protein] + NADPH + H+ (R04430, EC 2.3.1.86, 1.3.1.-). Catalysed by fatty acid synthase subunit beta, fungi type: NDAI0J02670; mitochondrial enoyl-[acyl-carrier protein] reductase / trans-2-enoyl-CoA reductase: NDAI0A07200 (NDAI_0A07200).
(5) Butyryl-[acp] + Malonyl-[acyl-carrier protein] => 3-Oxohexanoyl-[acp]. Butyryl-[acp] + Malonyl-[acyl-carrier protein] <=> 3-Oxohexanoyl-[acp] + CO2 + Acyl-carrier protein (R04952, EC 2.3.1.179, 2.3.1.86). Catalysed by fatty acid synthase subunit alpha, fungi type: NDAI0F01390; 3-oxoacyl-[acyl-carrier-protein] synthase II: NDAI0E04790.
(6) 3-Oxohexanoyl-[acp] => (3R)-3-Hydroxyhexanoyl-[acyl-carrier protein]. (3R)-3-Hydroxyhexanoyl-[acyl-carrier protein] + NADP+ <=> 3-Oxohexanoyl-[acp] + NADPH + H+ (R04953, EC 1.1.1.100, 2.3.1.86). Catalysed by 3-oxoacyl-[acyl-carrier protein] reductase: NDAI0C00710; fatty acid synthase subunit alpha, fungi type: NDAI0F01390.
(7) (3R)-3-Hydroxyhexanoyl-[acyl-carrier protein] => trans-Hex-2-enoyl-[acp]. (3R)-3-Hydroxyhexanoyl-[acyl-carrier protein] <=> trans-Hex-2-enoyl-[acp] + H2O (R04954, EC 2.3.1.86, 4.2.1.-). Catalysed by fatty acid synthase subunit beta, fungi type: NDAI0J02670; 3-hydroxyacyl-thioester dehydratase, fungi type: NDAI0C02020.
(8) trans-Hex-2-enoyl-[acp] => Hexanoyl-[acp]. Hexanoyl-[acp] + NADP+ <=> trans-Hex-2-enoyl-[acp] + NADPH + H+ (R04956, EC 2.3.1.86, 1.3.1.-). Catalysed by fatty acid synthase subunit beta, fungi type: NDAI0J02670; mitochondrial enoyl-[acyl-carrier protein] reductase / trans-2-enoyl-CoA reductase: NDAI0A07200.
(9) Hexanoyl-[acp] + Malonyl-[acyl-carrier protein] => 3-Oxooctanoyl-[acp]. Hexanoyl-[acp] + Malonyl-[acyl-carrier protein] <=> 3-Oxooctanoyl-[acp] + CO2 + Acyl-carrier protein (R04957, EC 2.3.1.179, 2.3.1.86). Catalysed by fatty acid synthase subunit alpha, fungi type: NDAI0F01390; 3-oxoacyl-[acyl-carrier-protein] synthase II: NDAI0E04790.
(10) 3-Oxooctanoyl-[acp] => (3R)-3-Hydroxyoctanoyl-[acyl-carrier protein]. (3R)-3-Hydroxyoctanoyl-[acyl-carrier protein] + NADP+ <=> 3-Oxooctanoyl-[acp] + NADPH + H+ (R04536, EC 1.1.1.100, 2.3.1.86). Catalysed by 3-oxoacyl-[acyl-carrier protein] reductase: NDAI0C00710; fatty acid synthase subunit alpha, fungi type: NDAI0F01390.
(11) (3R)-3-Hydroxyoctanoyl-[acyl-carrier protein] => trans-Oct-2-enoyl-[acp]. (3R)-3-Hydroxyoctanoyl-[acyl-carrier protein] <=> trans-Oct-2-enoyl-[acp] + H2O (R04537, EC 2.3.1.86, 4.2.1.-). Catalysed by fatty acid synthase subunit beta, fungi type: NDAI0J02670; 3-hydroxyacyl-thioester dehydratase, fungi type: NDAI0C02020.
(12) trans-Oct-2-enoyl-[acp] => Octanoyl-[acp]. Octanoyl-[acp] + NADP+ <=> trans-Oct-2-enoyl-[acp] + NADPH + H+ (R04959, EC 2.3.1.86, 1.3.1.-). Catalysed by fatty acid synthase subunit beta, fungi type: NDAI0J02670; mitochondrial enoyl-[acyl-carrier protein] reductase / trans-2-enoyl-CoA reductase: NDAI0A07200.
(13) Octanoyl-[acp] + Malonyl-[acyl-carrier protein] => 3-Oxodecanoyl-[acp]. Octanoyl-[acp] + Malonyl-[acyl-carrier protein] <=> 3-Oxodecanoyl-[acp] + CO2 + Acyl-carrier protein (R04960, EC 2.3.1.179, 2.3.1.86). Catalysed by fatty acid synthase subunit alpha, fungi type: NDAI0F01390; 3-oxoacyl-[acyl-carrier-protein] synthase II: NDAI0E04790.
(14) 3-Oxodecanoyl-[acp] => (3R)-3-Hydroxydecanoyl-[acyl-carrier protein]. (3R)-3-Hydroxydecanoyl-[acyl-carrier protein] + NADP+ <=> 3-Oxodecanoyl-[acp] + NADPH (R04534, EC 1.1.1.100, 2.3.1.86). Catalysed by 3-oxoacyl-[acyl-carrier protein] reductase: NDAI0C00710; fatty acid synthase subunit alpha, fungi type: NDAI0F01390.
(15) (3R)-3-Hydroxydecanoyl-[acyl-carrier protein] => trans-Dec-2-enoyl-[acp]. (3R)-3-Hydroxydecanoyl-[acyl-carrier protein] <=> trans-Dec-2-enoyl-[acp] + H2O (R04535, EC 2.3.1.86, 4.2.1.-). Catalysed by fatty acid synthase subunit beta, fungi type: NDAI0J02670; 3-hydroxyacyl-thioester dehydratase, fungi type: NDAI0C02020.
(16) trans-Dec-2-enoyl-[acp] => Decanoyl-[acp]. Decanoyl-[acp] + NADP+ <=> trans-Dec-2-enoyl-[acp] + NADPH + H+ (R04962, EC 2.3.1.86, 1.3.1.-). Catalysed by fatty acid synthase subunit beta, fungi type: NDAI0J02670; mitochondrial enoyl-[acyl-carrier protein] reductase / trans-2-enoyl-CoA reductase: NDAI0A07200.
(17) Decanoyl-[acp] + Malonyl-[acyl-carrier protein] => 3-Oxododecanoyl-[acp]. Decanoyl-[acp] + Malonyl-[acyl-carrier protein] <=> 3-Oxododecanoyl-[acp] + CO2 + Acyl-carrier protein (R04963, EC 2.3.1.179, 2.3.1.86). Catalysed by fatty acid synthase subunit alpha, fungi type: NDAI0F01390; 3-oxoacyl-[acyl-carrier-protein] synthase II: NDAI0E04790.
(18) 3-Oxododecanoyl-[acp] => (3R)-3-Hydroxydodecanoyl-[acyl-carrier protein]. (3R)-3-Hydroxydodecanoyl-[acyl-carrier protein] + NADP+ <=> 3-Oxododecanoyl-[acp] + NADPH + H+ (R04964, EC 1.1.1.100, 2.3.1.86). Catalysed by 3-oxoacyl-[acyl-carrier protein] reductase: NDAI0C00710; fatty acid synthase subunit alpha, fungi type: NDAI0F01390.
(19) (3R)-3-Hydroxydodecanoyl-[acyl-carrier protein] => trans-Dodec-2-enoyl-[acp]. (3R)-3-Hydroxydodecanoyl-[acyl-carrier protein] <=> trans-Dodec-2-enoyl-[acp] + H2O (R04965, EC 2.3.1.86, 4.2.1.-). Catalysed by fatty acid synthase subunit beta, fungi type: NDAI0J02670; 3-hydroxyacyl-thioester dehydratase, fungi type: NDAI0C02020.
(20) trans-Dodec-2-enoyl-[acp] => Dodecanoyl-[acyl-carrier protein]. Dodecanoyl-[acyl-carrier protein] + NADP+ <=> trans-Dodec-2-enoyl-[acp] + NADPH + H+ (R04725, EC 2.3.1.86, 1.3.1.-). Catalysed by fatty acid synthase subunit beta, fungi type: NDAI0J02670; mitochondrial enoyl-[acyl-carrier protein] reductase / trans-2-enoyl-CoA reductase: NDAI0A07200.
(21) Dodecanoyl-[acyl-carrier protein] + Malonyl-[acyl-carrier protein] => 3-Oxotetradecanoyl-[acp]. Dodecanoyl-[acyl-carrier protein] + Malonyl-[acyl-carrier protein] <=> 3-Oxotetradecanoyl-[acp] + CO2 + Acyl-carrier protein (R04726, EC 2.3.1.179, 2.3.1.86). Catalysed by fatty acid synthase subunit alpha, fungi type: NDAI0F01390; 3-oxoacyl-[acyl-carrier-protein] synthase II: NDAI0E04790.
(22) 3-Oxotetradecanoyl-[acp] => (3R)-3-Hydroxytetradecanoyl-[acyl-carrier protein]. (3R)-3-Hydroxytetradecanoyl-[acyl-carrier protein] + NADP+ <=> 3-Oxotetradecanoyl-[acp] + NADPH + H+ (R04566, EC 1.1.1.100, 2.3.1.86). Catalysed by 3-oxoacyl-[acyl-carrier protein] reductase: NDAI0C00710; fatty acid synthase subunit alpha, fungi type: NDAI0F01390.
(23) (3R)-3-Hydroxytetradecanoyl-[acyl-carrier protein] => trans-Tetradec-2-enoyl-[acp]. (3R)-3-Hydroxytetradecanoyl-[acyl-carrier protein] <=> trans-Tetradec-2-enoyl-[acp] + H2O (R04568, EC 2.3.1.86, 4.2.1.-). Catalysed by fatty acid synthase subunit beta, fungi type: NDAI0J02670; 3-hydroxyacyl-thioester dehydratase, fungi type: NDAI0C02020.
(24) trans-Tetradec-2-enoyl-[acp] => Tetradecanoyl-[acp]. Tetradecanoyl-[acp] + NADP+ <=> trans-Tetradec-2-enoyl-[acp] + NADPH + H+ (R04967, EC 2.3.1.86, 1.3.1.-). Catalysed by fatty acid synthase subunit beta, fungi type: NDAI0J02670; mitochondrial enoyl-[acyl-carrier protein] reductase / trans-2-enoyl-CoA reductase: NDAI0A07200.
(25) Tetradecanoyl-[acp] + Malonyl-[acyl-carrier protein] => 3-Oxohexadecanoyl-[acp]. Tetradecanoyl-[acp] + Malonyl-[acyl-carrier protein] <=> 3-Oxohexadecanoyl-[acp] + CO2 + Acyl-carrier protein (R04968, EC 2.3.1.179, 2.3.1.86). Catalysed by fatty acid synthase subunit alpha, fungi type: NDAI0F01390; 3-oxoacyl-[acyl-carrier-protein] synthase II: NDAI0E04790.
(26) 3-Oxohexadecanoyl-[acp] => (3R)-3-Hydroxypalmitoyl-[acyl-carrier protein]. (3R)-3-Hydroxypalmitoyl-[acyl-carrier protein] + NADP+ <=> 3-Oxohexadecanoyl-[acp] + NADPH + H+ (R04543, EC 1.1.1.100, 2.3.1.86). Catalysed by 3-oxoacyl-[acyl-carrier protein] reductase: NDAI0C00710; fatty acid synthase subunit alpha, fungi type: NDAI0F01390.
(27) (3R)-3-Hydroxypalmitoyl-[acyl-carrier protein] => trans-Hexadec-2-enoyl-[acp]. (3R)-3-Hydroxypalmitoyl-[acyl-carrier protein] <=> trans-Hexadec-2-enoyl-[acp] + H2O (R04544, EC 2.3.1.86, 4.2.1.-). Catalysed by fatty acid synthase subunit beta, fungi type: NDAI0J02670; 3-hydroxyacyl-thioester dehydratase, fungi type: NDAI0C02020.
(28) trans-Hexadec-2-enoyl-[acp] => Hexadecanoyl-[acp]. Hexadecanoyl-[acp] + NADP+ <=> trans-Hexadec-2-enoyl-[acp] + NADPH + H+ (R04970, EC 2.3.1.86, 1.3.1.-). Catalysed by fatty acid synthase subunit beta, fungi type: NDAI0J02670; mitochondrial enoyl-[acyl-carrier protein] reductase / trans-2-enoyl-CoA reductase: NDAI0A07200.

Reaction sequence 2
(1) Acetyl-CoA => Malonyl-CoA. ATP + Acetyl-CoA + HCO3- <=> ADP + Orthophosphate + Malonyl-CoA (R00742, EC 6.4.1.2). Catalysed by acetyl-CoA carboxylase / biotin carboxylase 1: NDAI0I00570 (NDAI_0I00570).
(2) Malonyl-CoA => Malonyl-[acyl-carrier protein]. Malonyl-CoA + Acyl-carrier protein <=> CoA + Malonyl-[acyl-carrier protein] (R01626, EC 2.3.1.39, 2.3.1.86). Catalysed by [acyl-carrier-protein] S-malonyltransferase: NDAI0E01410 (NDAI_0E01410); fatty acid synthase subunit beta, fungi type: NDAI0J02670.
(3) From the substrate of step 1: Acetyl-CoA => Acetyl-[acyl-carrier protein]. Acetyl-CoA + Acyl-carrier protein <=> CoA + Acetyl-[acyl-carrier protein] (R01624, EC 2.3.1.86). Catalysed by fatty acid synthase subunit beta, fungi type: NDAI0J02670.
(4) Acetyl-[acyl-carrier protein] + Malonyl-[acyl-carrier protein] => Acetoacetyl-[acp]. Reaction R04355 (NDAI0F01390, NDAI0E04790), as in step 1 of reaction sequence 1.

Reaction sequence 3 (genes listed for only part of it)
(1) Palmitoyl-CoA => trans-Hexadec-2-enoyl-CoA. Palmitoyl-CoA + FAD <=> trans-Hexadec-2-enoyl-CoA + FADH2 (R01279, EC 1.3.3.6). Catalysed by acyl-CoA oxidase: NDAI0I02880 (NDAI_0I02880).
(2) trans-Hexadec-2-enoyl-CoA <=> (S)-3-Hydroxyhexadecanoyl-CoA. Reaction R04738. No gene is listed for this step.
(3) (S)-3-Hydroxyhexadecanoyl-CoA <=> 3-Oxopalmitoyl-CoA. Reaction R04737. No gene is listed for this step.
(4) 3-Oxopalmitoyl-CoA <=> Tetradecanoyl-CoA + Acetyl-CoA. Tetradecanoyl-CoA + Acetyl-CoA <=> CoA + 3-Oxopalmitoyl-CoA (R03991, EC 2.3.1.16). Catalysed by acetyl-CoA acyltransferase 1: NDAI0C02520 (NDAI_0C02520).
(5) Tetradecanoyl-CoA => trans-Tetradec-2-enoyl-CoA. Tetradecanoyl-CoA + FAD <=> trans-Tetradec-2-enoyl-CoA + FADH2 (R03990, EC 1.3.3.6). Catalysed by acyl-CoA oxidase: NDAI0I02880.
(6) trans-Tetradec-2-enoyl-CoA <=> (S)-3-Hydroxytetradecanoyl-CoA. Reaction R04740. No gene is listed for this step.
(7) (S)-3-Hydroxytetradecanoyl-CoA <=> 3-Oxotetradecanoyl-CoA. Reaction R04739. No gene is listed for this step.
(8) 3-Oxotetradecanoyl-CoA <=> Lauroyl-CoA + Acetyl-CoA. Lauroyl-CoA + Acetyl-CoA <=> CoA + 3-Oxotetradecanoyl-CoA (R03858, EC 2.3.1.16). Catalysed by acetyl-CoA acyltransferase 1: NDAI0C02520.
(9) Lauroyl-CoA => 2-trans-Dodecenoyl-CoA. Lauroyl-CoA + FAD <=> 2-trans-Dodecenoyl-CoA + FADH2 (R03857, EC 1.3.3.6). Catalysed by acyl-CoA oxidase: NDAI0I02880.
(10) 2-trans-Dodecenoyl-CoA <=> (S)-3-Hydroxydodecanoyl-CoA. Reaction R04170. No gene is listed for this step.
(11) (S)-3-Hydroxydodecanoyl-CoA <=> 3-Oxododecanoyl-CoA. Reaction R04741. No gene is listed for this step.
(12) 3-Oxododecanoyl-CoA <=> Decanoyl-CoA + Acetyl-CoA. Decanoyl-CoA + Acetyl-CoA <=> CoA + 3-Oxododecanoyl-CoA (R04742, EC 2.3.1.16). Catalysed by acetyl-CoA acyltransferase 1: NDAI0C02520.
(13) Decanoyl-CoA => trans-Dec-2-enoyl-CoA. Decanoyl-CoA + FAD <=> trans-Dec-2-enoyl-CoA + FADH2 (R04754, EC 1.3.3.6). Catalysed by acyl-CoA oxidase: NDAI0I02880.
(14) trans-Dec-2-enoyl-CoA <=> (S)-Hydroxydecanoyl-CoA. Reaction R04744. No gene is listed for this step.
(15) (S)-Hydroxydecanoyl-CoA <=> 3-Oxodecanoyl-CoA. Reaction R04743. No gene is listed for this step.
(16) 3-Oxodecanoyl-CoA <=> Octanoyl-CoA + Acetyl-CoA. Octanoyl-CoA + Acetyl-CoA <=> CoA + 3-Oxodecanoyl-CoA (R03778, EC 2.3.1.16). Catalysed by acetyl-CoA acyltransferase 1: NDAI0C02520.
(17) Octanoyl-CoA => trans-Oct-2-enoyl-CoA. Octanoyl-CoA + FAD <=> trans-Oct-2-enoyl-CoA + FADH2 (R03777, EC 1.3.3.6). Catalysed by acyl-CoA oxidase: NDAI0I02880.
(18) trans-Oct-2-enoyl-CoA <=> (S)-3-Hydroxyoctanoyl-CoA. Reaction R04746. No gene is listed for this step.
(19) (S)-3-Hydroxyoctanoyl-CoA <=> 3-Oxooctanoyl-CoA. Reaction R04745. No gene is listed for this step.
(20) 3-Oxooctanoyl-CoA <=> Hexanoyl-CoA + Acetyl-CoA. Hexanoyl-CoA + Acetyl-CoA <=> CoA + 3-Oxooctanoyl-CoA (R04747, EC 2.3.1.16). Catalysed by acetyl-CoA acyltransferase 1: NDAI0C02520.
(21) Hexanoyl-CoA => trans-Hex-2-enoyl-CoA. Hexanoyl-CoA + FAD <=> trans-Hex-2-enoyl-CoA + FADH2 (R04751, EC 1.3.3.6). Catalysed by acyl-CoA oxidase: NDAI0I02880.
(22) trans-Hex-2-enoyl-CoA <=> (S)-Hydroxyhexanoyl-CoA. Reaction R04749. No gene is listed for this step.
(23) (S)-Hydroxyhexanoyl-CoA <=> 3-Oxohexanoyl-CoA. Reaction R04748. No gene is listed for this step.
(24) 3-Oxohexanoyl-CoA <=> Butanoyl-CoA + Acetyl-CoA. Acetyl-CoA + Butanoyl-CoA <=> CoA + 3-Oxohexanoyl-CoA (R01177, EC 2.3.1.16, 2.3.1.9). Catalysed by acetyl-CoA C-acetyltransferase: NDAI0E03200 (NDAI_0E03200); acetyl-CoA acyltransferase 1: NDAI0C02520.
(25) Butanoyl-CoA <=> Crotonoyl-CoA. Butanoyl-CoA + FAD <=> FADH2 + Crotonoyl-CoA (R01175, EC 1.3.3.6). Catalysed by acyl-CoA oxidase: NDAI0I02880.
(26) Crotonoyl-CoA <=> (S)-3-Hydroxybutanoyl-CoA. Reaction R03026. No gene is listed for this step.
(27) (S)-3-Hydroxybutanoyl-CoA <=> Acetoacetyl-CoA. Reaction R01975. No gene is listed for this step.
(28) Acetoacetyl-CoA <=> Acetyl-CoA. 2 Acetyl-CoA <=> CoA + Acetoacetyl-CoA (R00238, EC 2.3.1.16, 2.3.1.9). Catalysed by acetyl-CoA C-acetyltransferase: NDAI0E03200; acetyl-CoA acyltransferase 1: NDAI0C02520.

Reaction sequence 4 (genes listed for only part of it)
(1) (6Z,9Z,12Z,15Z,18Z,21Z)-Tetracosahexaenoyl-CoA => (2E,6Z,9Z,12Z,15Z,18Z,21Z)-Tetracosaheptaenoyl-CoA. (6Z,9Z,12Z,15Z,18Z,21Z)-Tetracosahexaenoyl-CoA + Oxygen <=> (2E,6Z,9Z,12Z,15Z,18Z,21Z)-Tetracosaheptaenoyl-CoA + Hydrogen peroxide (R07934, EC 1.3.3.6). Catalysed by acyl-CoA oxidase: NDAI0I02880.
(2) (2E,6Z,9Z,12Z,15Z,18Z,21Z)-Tetracosaheptaenoyl-CoA => (3R,6Z,9Z,12Z,15Z,18Z,21Z)-3-Hydroxytetracosahexaenoyl-CoA. Reaction R07935. No gene is listed for this step.
(3) (3R,6Z,9Z,12Z,15Z,18Z,21Z)-3-Hydroxytetracosahexaenoyl-CoA => (6Z,9Z,12Z,15Z,18Z,21Z)-3-Oxotetracosahexaenoyl-CoA. Reaction R07936. No gene is listed for this step.
(4) (6Z,9Z,12Z,15Z,18Z,21Z)-3-Oxotetracosahexaenoyl-CoA => (4Z,7Z,10Z,13Z,16Z,19Z)-Docosahexaenoyl-CoA. (4Z,7Z,10Z,13Z,16Z,19Z)-Docosahexaenoyl-CoA + Acetyl-CoA <=> CoA + (6Z,9Z,12Z,15Z,18Z,21Z)-3-Oxotetracosahexaenoyl-CoA (R07937, EC 2.3.1.16). Catalysed by acetyl-CoA acyltransferase 1: NDAI0C02520.
(5) New starting compound: (6Z,9Z,12Z,15Z,18Z)-Tetracosapentaenoyl-CoA => (2E,6Z,9Z,12Z,15Z,18Z)-Tetracosahexaenoyl-CoA. (6Z,9Z,12Z,15Z,18Z)-Tetracosapentaenoyl-CoA + Oxygen <=> (2E,6Z,9Z,12Z,15Z,18Z)-Tetracosahexaenoyl-CoA + Hydrogen peroxide (R07950, EC 1.3.3.6). Catalysed by acyl-CoA oxidase: NDAI0I02880.
(6) (2E,6Z,9Z,12Z,15Z,18Z)-Tetracosahexaenoyl-CoA => (3R,6Z,9Z,12Z,15Z,18Z)-3-Hydroxytetracosapentaenoyl-CoA. Reaction R07951. No gene is listed for this step.
(7) (3R,6Z,9Z,12Z,15Z,18Z)-3-Hydroxytetracosapentaenoyl-CoA => (6Z,9Z,12Z,15Z,18Z)-3-Oxotetracosapentaenoyl-CoA. Reaction R07952. No gene is listed for this step.
(8) (6Z,9Z,12Z,15Z,18Z)-3-Oxotetracosapentaenoyl-CoA => (4Z,7Z,10Z,13Z,16Z)-Docosapentaenoyl-CoA. (4Z,7Z,10Z,13Z,16Z)-Docosapentaenoyl-CoA + Acetyl-CoA <=> CoA + (6Z,9Z,12Z,15Z,18Z)-3-Oxotetracosapentaenoyl-CoA (R07953, EC 2.3.1.16). Catalysed by acetyl-CoA acyltransferase 1: NDAI0C02520.

Further reactions
- trans-Hex-2-enoyl-CoA => Hexanoyl-CoA. trans-Hex-2-enoyl-CoA + NADPH + H+ <=> Hexanoyl-CoA + NADP+ (R06985, EC 1.3.1.38). Catalysed by mitochondrial enoyl-[acyl-carrier protein] reductase / trans-2-enoyl-CoA reductase: NDAI0A07200.
- trans-Oct-2-enoyl-CoA => Octanoyl-CoA. Octanoyl-CoA + NADP+ <=> trans-Oct-2-enoyl-CoA + NADPH + H+ (R03776, EC 1.3.1.38). Catalysed by mitochondrial enoyl-[acyl-carrier protein] reductase / trans-2-enoyl-CoA reductase: NDAI0A07200.
- trans-Dec-2-enoyl-CoA => Decanoyl-CoA. Decanoyl-CoA + NADP+ <=> trans-Dec-2-enoyl-CoA + NADPH + H+ (R04753, EC 1.3.1.38). Catalysed by mitochondrial enoyl-[acyl-carrier protein] reductase / trans-2-enoyl-CoA reductase: NDAI0A07200.
- 2-trans-Dodecenoyl-CoA => Lauroyl-CoA. Lauroyl-CoA + NADP+ <=> 2-trans-Dodecenoyl-CoA + NADPH + H+ (R03856, EC 1.3.1.38). Catalysed by mitochondrial enoyl-[acyl-carrier protein] reductase / trans-2-enoyl-CoA reductase: NDAI0A07200.
- trans-Tetradec-2-enoyl-CoA => Tetradecanoyl-CoA. Tetradecanoyl-CoA + NADP+ <=> trans-Tetradec-2-enoyl-CoA + NADPH + H+ (R03989, EC 1.3.1.38). Catalysed by mitochondrial enoyl-[acyl-carrier protein] reductase / trans-2-enoyl-CoA reductase: NDAI0A07200.
- trans-Hexadec-2-enoyl-CoA => Palmitoyl-CoA. Palmitoyl-CoA + NADP+ <=> trans-Hexadec-2-enoyl-CoA + NADPH + H+ (R01278, EC 1.3.1.38). Catalysed by mitochondrial enoyl-[acyl-carrier protein] reductase / trans-2-enoyl-CoA reductase: NDAI0A07200.
- Hexadecanoic acid => Palmitoyl-CoA. ATP + Hexadecanoic acid + CoA <=> AMP + Palmitoyl-CoA + Diphosphate (R01280, EC 6.2.1.3). Catalysed by long-chain-fatty-acid---CoA ligase: NDAI0E00480 (NDAI_0E00480), NDAI0E03600 (NDAI_0E03600), NDAI0K00740 (NDAI_0K00740).
- Hexadecanoyl-[acp] => 3-Oxostearoyl-[acp]. Hexadecanoyl-[acp] + Malonyl-[acyl-carrier protein] <=> 3-Oxostearoyl-[acp] + Acyl-carrier protein + CO2 (R07762, EC 2.3.1.179, 2.3.1.199). Catalysed by 3-oxoacyl-[acyl-carrier-protein] synthase II: NDAI0E04790; fatty acid elongase 2: NDAI0A00730 (NDAI_0A00730); fatty acid elongase 3: NDAI0D04530 (NDAI_0D04530), NDAI0J02040 (NDAI_0J02040).
- 3-Oxostearoyl-[acp] => (3R)-3-Hydroxyoctadecanoyl-[acyl-carrier protein]. 3-Oxostearoyl-[acp] + NADPH + H+ <=> (3R)-3-Hydroxyoctadecanoyl-[acyl-carrier protein] + NADP+ (R07763, EC 1.1.1.100). Catalysed by 3-oxoacyl-[acyl-carrier protein] reductase: NDAI0C00710.
- Hexadecanoyl-[acp] => Palmitoyl-CoA. Hexadecanoyl-[acp] + CoA <=> Palmitoyl-CoA + Acyl-carrier protein (R10700, EC 2.3.1.86). Catalysed by fatty acid synthase subunit beta, fungi type: NDAI0J02670.
- Palmitoyl-CoA => 3-Oxostearoyl-CoA. Malonyl-CoA + Palmitoyl-CoA <=> 3-Oxostearoyl-CoA + CoA + CO2 (R07758, EC 2.3.1.199). Catalysed by fatty acid elongase 2: NDAI0A00730; fatty acid elongase 3: NDAI0D04530, NDAI0J02040.
- 3-Oxostearoyl-CoA => 3-Hydroxyoctadecanoyl-CoA. 3-Oxostearoyl-CoA + NADPH + H+ <=> 3-Hydroxyoctadecanoyl-CoA + NADP+ (R07759, EC 1.1.1.330). Catalysed by 17beta-estradiol 17-dehydrogenase / very-long-chain 3-oxoacyl-CoA reductase: NDAI0C05330 (NDAI_0C05330).
- 3-Hydroxyoctadecanoyl-CoA => (2E)-Octadecenoyl-CoA. 3-Hydroxyoctadecanoyl-CoA <=> (2E)-Octadecenoyl-CoA + H2O (R07760, EC 4.2.1.134). Catalysed by very-long-chain (3R)-3-hydroxyacyl-CoA dehydratase: NDAI0G05450 (NDAI_0G05450).
- (2E)-Octadecenoyl-CoA => Stearoyl-CoA. (2E)-Octadecenoyl-CoA + NADPH + H+ <=> Stearoyl-CoA + NADP+ (R07761, EC 1.3.1.93). Catalysed by very-long-chain enoyl-CoA reductase: NDAI0A06480 (NDAI_0A06480).
- Links Stearoyl-CoA and Oleoyl-CoA. Stearoyl-CoA + 2 Ferrocytochrome b5 + Oxygen + 2 H+ <=> Oleoyl-CoA + 2 Ferricytochrome b5 + 2 H2O (R02222, EC 1.14.19.1). Catalysed by stearoyl-CoA desaturase (Delta-9 desaturase): NDAI0I01620 (NDAI_0I01620).

Name of this pathway: Fatty acid metabolism - Naumovozyma dairenensis
KEGG pathway ndi01212
Class: Pathway map

Modules complete in this genome
- beta-Oxidation, acyl-CoA synthesis (M00086)
- Fatty acid elongation in endoplasmic reticulum (M00415)
- Fatty acid biosynthesis, initiation (M00082)
- Fatty acid biosynthesis, elongation (M00083)
- Fatty acid biosynthesis in mitochondria, fungi (M00874)
